Fructose and mannose metabolism in Salmonella enterica subsp enterica serovar Typhi str CT18
Subsystem of AGORA2 Salmonella enterica subsp enterica serovar Typhi str CT18, a genome-scale metabolic model of Salmonella enterica subsp enterica serovar Typhi str CT18, version 2.01. It holds 27 reactions and 55 genes.

- ATP + Erythritol <-> ADP + D-Erythritol 4-phosphate in the cytosol. ATP:erythritol 4-phosphotransferase, encoded by STY3784 or NP_457966.1.
- beta-D-fructofuranose 2,6-bisphosphate(4-) + H2O -> D-Fructose 6-phosphate + phosphate in the cytosol. Fructose-2, 6-Bisphosphate 2-Phosphatase (EC 3.1.3.46), encoded by NP_454644.1 or STY3765 or STY0040.
- ADP + D-Fructose 6-phosphate <-> AMP + D-Fructose 1,6-bisphosphate + H+ in the cytosol. ADP:D-fructose-6-phosphate 1-phosphotransferase, encoded by STY3892 or NP_458058.1 or NP_458372.1 or STY3989.
- D-Mannitol 1-phosphate + NAD+ <-> D-Fructose 6-phosphate + H+ + NADH in the cytosol. mannitol-1-phosphate 5-dehydrogenase (EC 1.1.1.17), encoded by STY4110 or STY4110.
- D-Mannose 6-phosphate <-> D-Fructose 6-phosphate in the cytosol. Mannose-6-Phosphate Isomerase (EC 5.3.1.8), encoded by NP_456065.1 or STY2293 or STY1655 or STY2317.
- NAD+ + D-Sorbitol 6-phosphate <-> D-Fructose 6-phosphate + H+ + NADH in the cytosol. sorbitol-6-phosphate dehydrogenase (EC 1.1.1.140), encoded by (NP_457228.1 or STY2956) or (STY2956 or NP_457228.1).
- L-fucose <-> L-fuculose in the cytosol. L-fucose isomerase (EC 5.3.1.25), encoded by STY3116.
- ATP + L-fuculose -> ADP + L-Fuculose 1-phosphate + H+ in the cytosol. L-fuculokinase (EC 2.7.1.51), encoded by STY3117.
- L-Fuculose 1-phosphate <-> Dihydroxyacetone phosphate + (S)-lactaldehyde in the cytosol. L-fuculose 1-phosphate aldolase (EC 4.1.2.17), encoded by STY3113 or STY3431.
- D-Fructose 1-phosphate <-> Dihydroxyacetone phosphate + D-Glyceraldehyde in the cytosol. D-Fructose 1-Phosphate D-Glyceraldehyde-3-Phosphate-Lyase (EC 4.1.2.13), encoded by STY3226.
- L-Rhamnulose 1-phosphate <-> Dihydroxyacetone phosphate + (S)-lactaldehyde in the cytosol. Rhamnulose-1-phosphate aldolase (EC 4.1.2.19), no gene assigned.
- ATP + D-Glyceraldehyde -> ADP + Glyceraldehyde 3-phosphate + H+ in the cytosol. Triokinase (EC 2.7.1.28), encoded by STY3097 or NP_457355.1 or STY0573 or NP_457633.1 or STY2730 or NP_457026.1 or NP_455117.1.
- ATP + L-fucose -> ADP + L-Fucose 1-phosphate + H+ in the cytosol. Fucokinase (EC 2.7.1.52), encoded by STY2441 or NP_456763.1 or NP_457639.1.
- ATP + D-Mannose -> ADP + H+ + D-Mannose 6-phosphate in the cytosol. Hexokinase (D-Mannose:ATP) (EC 2.7.1.1, 2.7.1.7), no gene assigned.
- D-Mannose 1-phosphate <-> D-Mannose 6-phosphate in the cytosol. Phosphomannomutase (EC 5.4.2.8), encoded by NP_456631.1 or STY2292 or NP_456652.1 or STY2316.
- GTP + H+ + D-Mannose 1-phosphate -> GDP-alpha-D-mannose(2-) + Diphosphate in the cytosol. mannose-1-phosphate guanylyltransferase (EC 2.7.7.13), encoded by (NP_456653.1 or NP_456632.1) or (NP_456632.1 or NP_456653.1).
- GDP-alpha-D-mannose(2-) -> GDP-4-dehydro-6-deoxy-alpha-D-mannose(2-) + H2O in the cytosol. GDP-D-Mannose Dehydratase (EC 4.2.1.47), encoded by STY2321 or NP_456657.1.
- GDP-4-dehydro-6-deoxy-alpha-D-mannose(2-) + H+ + NADPH -> GDP-L-fucose(2-) + NADP+ in the cytosol. GDP-L-Fucose Synthase (EC 1.1.1.271), encoded by STY2320.
- GDP + H+ + D-Mannose 1-phosphate -> GDP-alpha-D-mannose(2-) + phosphate in the cytosol. Mannose-1-Phosphate Guanylyltransferase (GDP) (EC 2.7.7.22), encoded by (STY2317 or STY2293) or (STY2293 or STY2317).
- H2O + mannotriose (beta-1,4) <-> D-Galactose + Melibiose in the cytosol. Alpha-galactosidase (EC 3.2.1.22), encoded by NP_458597.1 or STY4497.
- L-Rhamnose <-> L-Rhamnulose in the cytosol. L-rhamnose isomerase (EC 5.3.1.14), encoded by (NP_458004.1 or STY3827) or (NP_458004.1 or STY3827).
- ATP + L-Rhamnulose -> ADP + H+ + L-Rhamnulose 1-phosphate in the cytosol. rhamnulokinase (EC 2.7.1.5), encoded by NP_458003.1 or STY3826.
- NAD+ + D-glucitol -> D-Fructose + H+ + NADH in the cytosol. D-Sorbitol Dehydrogenase (D-Fructose Producing) (EC 1.1.1.14, 1.1.1.15), no gene assigned.
- ATP + D-Fructose -> ADP + D-Fructose 6-phosphate + H+ in the cytosol. Hexokinase (D-Fructose:ATP) (EC 2.7.1.1, 2.7.1.4), encoded by NP_455712.1 or STY3804.
- ATP + D-Fructose -> ADP + D-Fructose 1-phosphate + H+ in the cytosol. Ketohexokinase (EC 2.7.1.3), encoded by NP_457926.1 or STY3740.
- D-glucose <-> D-Fructose in the cytosol. xylose isomerase (EC 5.3.1.5), encoded by STY4137 or (NP_458519.1 or STY4417).
- H2O + NAD+ + Salicylaldehyde <-> 2 H+ + NADH + Salicylic acid, o-Hydroxybenzoic acid in the cytosol. salicylaldehyde:NAD+ oxidoreductase, encoded by STY4271 or NP_458379.1.